Complex alcohol metabolism in Saccharomyces cerevisiae S288C
Subsystem of Model Exported from COBRA Toolbox (hongzhonglu/yeast_GEM_multi_omics_analysis), a genome-scale metabolic model of Saccharomyces cerevisiae S288C. It holds 13 reactions and 12 genes.

1. 3-methyl-2-oxobutanoate decarboxylase
   3-methyl-2-oxobutanoate + H+ => CO2 + isobutyraldehyde  (cytoplasm)
   Genes: PDC6 [YGR087C] or PDC1 [YLR044C] or PDC5 [YLR134W]

2. aldehyde dehydrogenase (isobutyl alcohol, NAD)
   H+ + isobutyraldehyde + NADH => isobutanol + NAD  (cytoplasm)
   Genes: ADH5 [YBR145W] or SFA1 [YDL168W] or ADH1 [YOL086C]

3. alcohol acetyltransferase (isobutyl alcohol)
   acetyl-CoA + isobutanol => CoA + isobutyl acetate  (cytoplasm)
   Genes: ATF2 [YGR177C] or ATF1 [YOR377W]

4. aldehyde dehydrogenase (isobutyl alcohol, NADP)
   H+ + isobutyraldehyde + NADPH => isobutanol + NADP(+)  (cytoplasm)
   Genes: ADH7 [YCR105W] or ADH6 [YMR318C]

5. 3-methyl-2-oxopentanoate decarboxylase
   (S)-3-methyl-2-oxopentanoate + H+ => 2-methylbutanal + CO2  (cytoplasm)
   Genes: THI3 [YDL080C] or PDC6 [YGR087C] or PDC1 [YLR044C] or PDC5 [YLR134W]

6. aldehyde dehydrogenase (2-methylbutanol, NAD)
   2-methylbutanal + H+ + NADH => 2-methylbutanol + NAD  (cytoplasm)
   Genes: ADH5 [YBR145W] or SFA1 [YDL168W] or ADH1 [YOL086C]

7. alcohol acetyltransferase (2-methylbutanol)
   2-methylbutanol + acetyl-CoA => 2-methylbutyl acetate + CoA  (cytoplasm)
   Genes: ATF2 [YGR177C] or ATF1 [YOR377W]

8. aldehyde dehydrogenase (2-methylbutanol, NADP)
   2-methylbutanal + H+ + NADPH => 2-methylbutanol + NADP(+)  (cytoplasm)
   Genes: ADH7 [YCR105W] or YPR1 [YDR368W] or ADH6 [YMR318C]

9. alcohol acetyltransferase (ethanol)
   acetyl-CoA + ethanol => CoA + ethyl acetate  (cytoplasm)
   Genes: ATF2 [YGR177C] or ATF1 [YOR377W]

10. alcohol acetyltransferase (phenylethanol alcohol)
   2-phenylethanol + acetyl-CoA => CoA + phenethyl acetate  (cytoplasm)
   Genes: ATF2 [YGR177C] or ATF1 [YOR377W]

11. aldehyde dehydrogenase (isoamyl alcohol, NAD)
   3-methylbutanal + H+ + NADH => isoamylol + NAD  (cytoplasm)
   Genes: ADH5 [YBR145W] or SFA1 [YDL168W] or ADH1 [YOL086C]
   Note: MetaNetX ID curated (PR #220)

12. alcohol acetyltransferase (isoamyl alcohol)
   acetyl-CoA + isoamylol => CoA + isoamyl acetate  (cytoplasm)
   Genes: ATF2 [YGR177C] or ATF1 [YOR377W]

13. aldehyde dehydrogenase (isoamyl alcohol, NADP)
   3-methylbutanal + H+ + NADPH => isoamylol + NADP(+)  (cytoplasm)
   Genes: ADH7 [YCR105W] or ADH6 [YMR318C]
   Note: MetaNetX ID curated (PR #220)

Genes: PDC6, PDC1, PDC5, THI3, ATF2, ATF1, ADH5, SFA1, ADH1, ADH7, YPR1, ADH6